AGORA2 Salmonella enterica subsp enterica serovar Enteritidis str CDC 2010K 0895: Phenylalanine metabolism
Organism: Salmonella enterica subsp enterica serovar Enteritidis str CDC 2010K 0895
11 reactions and 21 genes.

reaction | equation | compartment | EC | gene rule | PMID
DDPA: 3-deoxy-D-arabino-heptulosonate 7-phosphate synthetase | D-Erythrose 4-phosphate + H2O + Phosphoenolpyruvate -> 2-Dehydro-3-deoxy-D-arabino-heptonate 7-phosphate + phosphate | cytosol | 4.1.2.15 | unknown gene and (SEEE0895_RS45320 or SEEE0895_RS32835 or SEEE0895_RS33995) and unknown gene | -
DHQS: 3-dehydroquinate synthase | 2-Dehydro-3-deoxy-D-arabino-heptonate 7-phosphate -> 3-Dehydroquinate + phosphate | cytosol | 4.2.3.4 | SEEE0895_RS32925 | -
DHQTi: 3-dehydroquinate dehydratase, irreversible | 3-Dehydroquinate -> 3-Dehydroshikimate + H2O | cytosol | 4.2.1.10 | SEEE0895_RS45270 | -
SHK3Dr: shikimate dehydrogenase | 3-Dehydroshikimate + H+ + NADPH <-> NADP+ + Shikimate | cytosol | 1.1.1.25 | SEEE0895_RS42985 or SEEE0895_RS45265 or SEEE0895_RS24615 | -
SHKK: shikimate kinase | ATP + Shikimate -> ADP + H+ + Shikimate 5-phosphate | cytosol | 2.7.1.71 | 885384.3.1344_3.peg or 885384.3.1880_1.peg | -
PSCVT: 3-phosphoshikimate 1-carboxyvinyltransferase | Phosphoenolpyruvate + Shikimate 5-phosphate <-> 5-O-(1-Carboxyvinyl)-3-phosphoshikimate + phosphate | cytosol | 2.5.1.19 | 885384.3.3452_6.peg | -
CHORS: chorismate synthase | 5-O-(1-Carboxyvinyl)-3-phosphoshikimate -> chorismate + phosphate | cytosol | 4.2.3.5 | 885384.3.789.peg | -
CHORM: chorismate mutase | chorismate -> Prephenate | cytosol | 5.4.99.5 | 885384.3.2107_10_13.peg or 885384.3.2109_10_23.peg | -
LARGNAT: L-arogenate:2-oxoglutarate aminotransferase | L-Arogenate + Oxaloacetate <-> L-aspartate + Prephenate | cytosol | 2.6.1.57 | 885384.3.2217_21.peg or 885384.3.3121_20.peg or 885384.3.3296_21.peg or 885384.3.3472_21.peg or 885384.3.4283_21.peg or 885384.3.4327_21.peg or 885384.3.982_16.peg | -
PPNDH: prephenate dehydratase | H+ + Prephenate -> CO2 + H2O + keto-phenylpyruvate | cytosol | 4.2.1.51 | 885384.3.2107_10_13.peg | -
PHETA1: Phenylalanine Transaminase | 2-Oxoglutarate + L-phenylalanine <-> L-glutamate + keto-phenylpyruvate | cytosol | 2.6.1.1, 2.6.1.42, 2.6.1.5, 2.6.1.57, 2.6.1.58, 2.6.1.9 | 885384.3.2217_21.peg or 885384.3.3121_20.peg or 885384.3.3296_21.peg or 885384.3.3472_21.peg or 885384.3.4283_21.peg or 885384.3.4327_21.peg or 885384.3.982_16.peg | -